AGORA2 Porphyromonadaceae nov ERR2221374, a genome-scale metabolic model of Porphyromonadaceae nov ERR2221374: subsystems with one or two reactions
Reactions are grouped by the subsystem they have in other AGORA2 strains.

Aminobenzoate degradation
- 4-nitrophenyl phosphate(2-) + H2O => H+ + phosphate + 4-Hydroxynitrobenzene, p-Nitrophenol in the cytoplasm. 4-Nitrophenyl phosphate phosphohydrolase (EC 3.1.3.1, 3.1.3.2, 3.1.3.41), encoded by ERR2221374.contigs.RAST.CDS.2241 or ERR2221374.contigs.RAST.CDS.3637.

Pentose and glucuronate interconversions
- D-ribulose 5-phosphate(2-) <=> D-Arabinose 5-phosphate in the cytoplasm. arabinose-5-phosphate isomerase (EC 5.3.1.13), encoded by ERR2221374.contigs.RAST.CDS.1192.

Fatty acid oxidation
- acyl carrier protein + Acetyl-CoA <=> Acetyl-ACP + CoA in the cytoplasm. Acetyl Coenzyme A Acp Transacylase (EC 2.3.1.38), encoded by ERR2221374.contigs.RAST.CDS.879 and (ERR2221374.contigs.RAST.CDS.3310 or ERR2221374.contigs.RAST.CDS.2019 or ERR2221374.contigs.RAST.CDS.1830).
- acyl carrier protein + Malonyl-CoA <=> CoA + Malonyl-[acyl-carrier protein] in the cytoplasm. Malonyl Coenzyme A-Acp Transacylase (EC 2.3.1.85), encoded by ERR2221374.contigs.RAST.CDS.3397.

Glutathione metabolism
- L-cysteinylglycine + H2O => L-cysteine + Glycine in the cytoplasm. Alanyl Aminopeptidase (Cys-Gly) (EC 3.4.11.1, 3.4.11.2, 3.4.11.23, 3.4.13.-, 3.4.13.18), encoded by ERR2221374.contigs.RAST.CDS.341 or ERR2221374.contigs.RAST.CDS.3315 or ERR2221374.contigs.RAST.CDS.746 or ERR2221374.contigs.RAST.CDS.401 or ERR2221374.contigs.RAST.CDS.625.
- 2 Reduced glutathione + NADP+ <=> Oxidized glutathione + H+ + NADPH in the cytoplasm. glutathione disulfide reductase (EC 1.8.1.7), no gene assigned.

Benzoate degradation
- 2-Carboxy-2,5-dihydro-5-oxofuran-2-acetate + H+ => 5-Oxo-4,5-dihydrofuran-2-acetate + CO2 in the cytoplasm. 4-carboxymuconolactone decarboxylase (EC 4.1.1.44), encoded by ERR2221374.contigs.RAST.CDS.1352 or ERR2221374.contigs.RAST.CDS.88.

Methane metabolism
- CoM-S-S-CoB + Dihydromethanophenazine <=> Coenzyme B + Coenzyme M + Methanophenazine in the cytoplasm. Coenzyme B:coenzyme M:methanophenazine oxidoreductase (EC 1.8.98.1), encoded by ERR2221374.contigs.RAST.CDS.675 or ERR2221374.contigs.RAST.CDS.676.

Nucleotide sugar metabolism
- dTTP + D-Glucose 1-phosphate + H+ => dTDP-glucose(2-) + Diphosphate in the cytoplasm. Glucose-1-Phosphate Thymidylyltransferase (EC 2.7.7.24), encoded by ERR2221374.contigs.RAST.CDS.1887.
- dTDP-glucose(2-) => dTDP-4-dehydro-6-deoxy-alpha-D-glucose(2-) + H2O in the cytoplasm. DTDPglucose 4, 6-Dehydratase (EC 4.2.1.46), encoded by ERR2221374.contigs.RAST.CDS.1890 or ERR2221374.contigs.RAST.CDS.2360.

tRNA Charging
- ATP + L-glutamate + tRNA (Glu) => AMP + L-Glutamyl-tRNA(Glu) + Diphosphate in the cytoplasm. Glutamyl-tRNA synthetase (EC 6.1.1.17), encoded by ERR2221374.contigs.RAST.CDS.1669.

Tetrahydrobiopterin metabolism
- GTP + H2O => 7,8-dihydroneopterin 3-triphosphate(4-) + Formate + H+ in the cytoplasm. GTP Cyclohydrolase I (EC 3.5.4.16), encoded by ERR2221374.contigs.RAST.CDS.3396.

Miscellaneous
- CO2 + H2O <=> H+ + Bicarbonate in the cytoplasm. Carboxylic Acid Dissociation (EC 4.2.1.1), no gene assigned.

Drug metabolism
- ATP [cytoplasm] + H2O [cytoplasm] + potassium [periplasm] => ADP [cytoplasm] + H+ [periplasm] + potassium [cytoplasm] + phosphate [cytoplasm]. H+/K+ Gastric/Non-Gastric P-ATPase And ABC ATPase, periplasmatic (EC 3.6.3.10, 3.6.3.12), no gene assigned.

Unassigned
- H+ + Oxaloacetate => CO2 + Pyruvate in the cytoplasm. Oxaloacetate Decarboxylase (EC 1.1.1.38, 1.1.1.40, 4.1.1.-, 4.1.1.3), encoded by ERR2221374.contigs.RAST.CDS.3109 or ERR2221374.contigs.RAST.CDS.2069 or ERR2221374.contigs.RAST.CDS.2736.
- ATP + D-glycerate => 3-Phospho-D-glycerate + ADP + H+ in the cytoplasm. ATP:(R)-Glycerate 3-Phosphotransferase Ec:2.7.1.31, encoded by ERR2221374.contigs.RAST.CDS.2932.

Oxidative phosphorylation
- H2O + Diphosphate => H+ + 2 phosphate in the cytoplasm. Inorganic Diphosphatase (EC 3.6.1.1), encoded by ERR2221374.contigs.RAST.CDS.311.

Others
- NADP+ + Protein dithiol <=> H+ + NADPH + Protein disulfide in the cytoplasm. NADPH protein-disulfide oxidoreductase, encoded by ERR2221374.contigs.RAST.CDS.2248.

Lipoate metabolism
- ATP + Lipoate <=> lipoyl-AMP(1-) + Diphosphate in the cytoplasm. RE1944 (EC 2.3.1.65), encoded by ERR2221374.contigs.RAST.CDS.240.

Sulfur metabolism
- H+ + NADPH + Oxidized thioredoxin <=> NADP+ + Reduced thioredoxin in the cytoplasm. Thioredoxin reductase (EC 1.8.1.9), encoded by ERR2221374.contigs.RAST.CDS.594.